Cardiolipin Biosynthesis CL(14:0/20:2(11Z,14Z)/18:4(6Z,9Z,12Z,15Z)/18:0) (PW203442)

Organism: Homo sapiens
Category: Metabolic

Description
Cardiolipin (CL) is an important component of the inner mitochondrial membrane where it constitutes about 20% of the total lipid composition. It is essential for the optimal function of numerous enzymes that are involved in mitochondrial energy metabolism (Wikipedia). Cardiolipin biosynthesis occurs mainly in the mitochondria, but there also exists an alternative synthesis route for CDP-diacylglycerol that takes place in the endoplasmic reticulum. This second route may supplement this pathway. All membrane-localized enzymes are coloured dark green in the image. First, dihydroxyacetone phosphate (or glycerone phosphate) from glycolysis is used by the cytosolic enzyme glycerol-3-phosphate dehydrogenase [NAD(+)] to synthesize sn-glycerol 3-phosphate. Second, the mitochondrial outer membrane enzyme glycerol-3-phosphate acyltransferase esterifies an acyl-group to the sn-1 position of sn-glycerol 3-phosphate to form 1-acyl-sn-glycerol 3-phosphate (lysophosphatidic acid or LPA). Third, the enzyme 1-acyl-sn-glycerol-3-phosphate acyltransferase converts LPA into phosphatidic acid (PA or 1,2-diacyl-sn-glycerol 3-phosphate) by esterifying an acyl-group to the sn-2 position of the glycerol backbone. PA is then transferred to the inner mitochondrial membrane to continue cardiolipin synthesis. Fourth, magnesium-dependent phosphatidate cytidylyltransferase catalyzes the conversion of PA into CDP-diacylglycerol. Fifth, CDP-diacylglycerol--glycerol-3-phosphate 3-phosphatidyltransferase synthesizes phosphatidylglycerophosphate (PGP). Sixth, phosphatidylglycerophosphatase and protein-tyrosine phosphatase dephosphorylates PGP to form phosphatidylglycerol (PG). Last, cardiolipin synthase catalyzes the synthesis of cardiolipin by transferring a phosphatidyl group from a second CDP-diacylglycerol to PG. It requires a divalent metal cation cofactor.

Proteins
Glycerol-3-phosphate dehydrogenase [NAD(+)], cytoplasmic (GPD1, P21695); 1-Acyl-sn-glycerol-3-phosphate acyltransferase epsilon (AGPAT5, Q9NUQ2); Phosphatidate cytidylyltransferase 2 (CDS2, O95674); CDP-diacylglycerol--glycerol-3-phosphate 3-phosphatidyltransferase, mitochondrial (PGS1, Q32NB8); Phosphatidylglycerophosphatase and protein-tyrosine phosphatase 1 (PTPMT1, Q8WUK0); Cardiolipin synthase (CRLS1, Q9UJA2); Glycerol-3-phosphate acyltransferase

Genes in the diagram
GPAM

Metabolites
Coenzyme A; Cytidine monophosphate; Cytidine triphosphate; Dihydroxyacetone phosphate; Eicosadienoyl-CoA; Glycerol 3-phosphate; Hydrogen Ion; LysoPA(14:0/0:0); NAD; NADH; PA(14:0/20:2(11Z,14Z)); PG(16:0/16:0); Phosphate; Pyrophosphate; Tetradecanoyl-CoA ; Water

Reactions among these elements
1. Dihydroxyacetone phosphate + NADH => Glycerol 3-phosphate + NAD; catalyst: Glycerol-3-phosphate dehydrogenase [NAD(+)], cytoplasmic (GPD1)
2. Tetradecanoyl-CoA  + Glycerol 3-phosphate => Coenzyme A + LysoPA(14:0/0:0); catalyst: Glycerol-3-phosphate acyltransferase (GPAM), glycerol-3-phosphate acyltransferase
3. LysoPA(14:0/0:0) + Eicosadienoyl-CoA => Coenzyme A + PA(14:0/20:2(11Z,14Z)); catalyst: 1-Acyl-sn-glycerol-3-phosphate acyltransferase epsilon

References
PMID 16678169, PMID 21173190, PMID 22409430, PMID 16460752